Murein Biosynthesis in Acidovorax caeni R 24608
Subsystem of EMBL GEMs Acidovorax caeni R 24608, a genome-scale metabolic model of Acidovorax caeni R 24608. It holds 11 reactions and 8 genes.
The model file names no subsystems; reactions are grouped by the subsystem or pathway that their identifiers have in BiGG, VMH, KEGG or MetaCyc, so a group may be only a fragment of its pathway.

reaction | equation | compartment | EC | gene rule | PMID
MDDCP5pp: Murein D,D-carboxypeptidase (murein5p3p) (periplasm) | H2O + Two linked disacharide pentapeptide and tripeptide murein units (uncrosslinked, middle of chain) → D-Alanine + Two linked disacharide tetrapeptide and tripeptide murein units (uncrosslinked, middle of chain) | periplasm | 3.4.16.4 | WP_054255211.1 or WP_054258031.1 | -
MPTG: Murein polymerizing transglycosylase | 2 Undecaprenyl-diphospho-N-acetylmuramoyl-(N-acetylglucosamine)-L-ala-D-glu-meso-2,6-diaminopimeloyl-D-ala-D-ala [cytosol] → 2 H+ [cytosol] + 2 Undecaprenyl diphosphate [cytosol] + Two linked disacharide pentapeptide murein units (uncrosslinked, middle of chain) [periplasm] | several | - | WP_054256517.1 or WP_082366586.1 or (WP_054256517.1 and WP_054257144.1) or (WP_054257144.1 and WP_082366586.1) | -
MCTP1App: Murein crosslinking transpeptidase 1A:(A2pm->D-ala) (periplasm) | Two linked disacharide pentapeptide murein units (uncrosslinked, middle of chain) → D-Alanine + Two disacharide linked murein units, pentapeptide crosslinked tetrapeptide (A2pm->D-ala) (middle of chain) | periplasm | - | WP_054255387.1 or WP_054256084.1 or WP_082366586.1 | -
MDDCP1pp: Murein D,D-carboxypeptidase (murein5px4p) (periplasm) | H2O + Two disacharide linked murein units, pentapeptide crosslinked tetrapeptide (A2pm->D-ala) (middle of chain) → D-Alanine + Two disacharide linked murein units, tetrapeptide corsslinked tetrapeptide (A2pm->D-ala) (middle of chain) | periplasm | 3.4.16.4 | WP_054255211.1 or WP_054258031.1 | -
MCTP1Bpp: Murein crosslinking transpeptidase 1B:(A2pm->A2pm) (periplasm) | Two linked disacharide pentapeptide murein units (uncrosslinked, middle of chain) → D-Alanyl-D-alanine + Two disacharide linked murein units, pentapeptide corsslinked tripeptide (A2pm->A2pm) (middle of chain) | periplasm | - | WP_082366586.1 | -
MLDCP3App: Murein L,D-carboxypeptidase (murein5px3p) (periplasm) | H2O + Two disacharide linked murein units, pentapeptide corsslinked tripeptide (A2pm->A2pm) (middle of chain) → D-Alanyl-D-alanine + Two disacharide linked murein units, tripeptide crosslinked tripeptide (A2pm->A2pm) (middle of chain) | periplasm | 3.4.17.13 | - | -
MDDCP3pp: Murein D,D-carboxypeptidase (murein5p5p) (periplasm) | H2O + Two linked disacharide pentapeptide murein units (uncrosslinked, middle of chain) → D-Alanine + Two linked disacharide pentapeptide and tetrapeptide murein units (uncrosslinked, middle of chain) | periplasm | 3.4.16.4 | WP_054255211.1 or WP_054258031.1 | -
MDDCP4pp: Murein D,D-carboxypeptidase (murein5p4p) (periplasm) | H2O + Two linked disacharide pentapeptide and tetrapeptide murein units (uncrosslinked, middle of chain) → D-Alanine + Two linked disacharide tetrapeptide murein units (uncrosslinked, middle of chain) | periplasm | 3.4.16.4 | WP_054255211.1 or WP_054258031.1 | -
MPTG2: Murein polymerizing transglycosylase 2 (three linked units) | Undecaprenyl-diphospho-N-acetylmuramoyl-(N-acetylglucosamine)-L-ala-D-glu-meso-2,6-diaminopimeloyl-D-ala-D-ala [cytosol] + Two linked disacharide pentapeptide murein units (uncrosslinked, middle of chain) [periplasm] → H+ [cytosol] + Undecaprenyl diphosphate [cytosol] + Three linked disacharide pentapeptide murein units (uncrosslinked, middle of chain) [periplasm] | several | - | WP_054255402.1 or WP_054256517.1 or WP_082366586.1 or (WP_054256517.1 and WP_054257144.1) or (WP_054257144.1 and WP_082366586.1) | -
MCTP2App: Murein crosslinking transpeptidase 1A:(A2pm->D-ala) (periplasm) | Three linked disacharide pentapeptide murein units (uncrosslinked, middle of chain) → 2 D-Alanine + Three disacharide linked murein units (pentapeptide crosslinked tetrapeptide (A2pm->D-ala) tetrapeptide corsslinked tetrapeptide (A2pm->D-ala)) (middle of chain) | periplasm | - | WP_054255387.1 or WP_054256084.1 or WP_082366586.1 | -
MDDCP2pp: Murein D,D-carboxypeptidase (murein5px4px4p) (periplasm) | H2O + Three disacharide linked murein units (pentapeptide crosslinked tetrapeptide (A2pm->D-ala) tetrapeptide corsslinked tetrapeptide (A2pm->D-ala)) (middle of chain) → D-Alanine + Three disacharide linked murein units (tetrapeptide crosslinked tetrapeptide (A2pm->D-ala) & tetrapeptide corsslinked tetrapeptide (A2pm->D-ala)) (middle of chain) | periplasm | 3.4.16.4 | WP_054255211.1 or WP_054258031.1 | -